AGORA2 Escherichia coli str clone D i2: Starch and sucrose metabolism
Organism: Escherichia coli str clone D i2
20 reactions and 14 genes.

1. Amylomaltase (maltotriose) (AMALT1), EC 2.4.1.25
   Maltose + maltotriose => D-glucose + Maltotetraose  (cytosol)
   Genes: I02_RS19075

2. Maltose phosphorylase (MLTP4), EC 2.4.1.8
   Maltose + hydrogenphosphate <=> beta D-Glucose 1-phosphate + D-glucose  (cytosol)
   Genes: I02_RS08020 and I02_RS08020

3. alpha,alpha-Trehalose:orthophosphate beta-D-glucosyltransferase (TREGLUDR2), EC 2.4.1.64
   hydrogenphosphate + Trehalose <=> beta D-Glucose 1-phosphate + D-glucose  (cytosol)
   Genes: I02_RS08020 and I02_RS08020

4. Amylomaltase (maltotetraose) (AMALT2), EC 2.4.1.25
   Maltose + Maltotetraose => D-glucose + maltopentaose  (cytosol)
   Genes: I02_RS19075

5. Amylomaltase (maltopentaose) (AMALT3), EC 2.4.1.25
   Maltose + maltopentaose => D-glucose + Maltohexaose  (cytosol)
   Genes: I02_RS19075

6. Amylomaltase (maltohexaose) (AMALT4), EC 2.4.1.25
   Maltose + Maltohexaose => D-glucose + maltoheptaose  (cytosol)
   Genes: I02_RS19075

7. Maltodextrin phosphorylase (maltoheptaose) (MLTP3), EC 2.4.1.1
   maltoheptaose + hydrogenphosphate <=> D-Glucose 1-phosphate + Maltohexaose  (cytosol)
   Genes: I02_RS19080

8. Maltodextrin phosphorylase (maltopentaose) (MLTP1), EC 2.4.1.1
   maltopentaose + hydrogenphosphate <=> D-Glucose 1-phosphate + Maltotetraose  (cytosol)
   Genes: I02_RS19080

9. Maltodextrin phosphorylase (maltohexaose) (MLTP2), EC 2.4.1.1
   Maltohexaose + hydrogenphosphate <=> D-Glucose 1-phosphate + maltopentaose  (cytosol)
   Genes: I02_RS19080

10. 1,4-beta-D-Glucan glucohydrolase, reversible (BGLAr), EC 3.2.1.21
   cellobiose + Water <=> 2 beta D-glucose  (cytosol)
   Genes: I02_RS12250

11. glycogen synthase (ADPGlc) (GLCS1), EC 2.4.1.21
   ADP alpha-D-glucoside(2-) => ADP + Glycogen + proton  (cytosol)
   Genes: I02_RS19180

12. glycogen phosphorylase (GLCP)
   Glycogen + hydrogenphosphate => D-Glucose 1-phosphate  (cytosol)
   Genes: I02_RS19080 or I02_RS19175

13. Alpha-Glucosidase (MALT), EC 3.2.1.20
   Water + Maltose => 2 D-glucose  (cytosol)
   Genes: I02_RS02395

14. maltose-6-phosphate hydrolase (MALT6PH), EC 3.2.1.122
   Water + Maltose 6-phosphate => D-Glucose 6-phosphate + D-glucose  (cytosol)

15. alpha,alpha-trehalose-phosphate synthase (UDP-forming) (TRE6PS), EC 2.4.1.15
   D-Glucose 6-phosphate + UDPglucose => proton + alpha,alpha-Trehalose 6-phosphate + UDP  (cytosol)
   Genes: I02_RS10580

16. trehalose-6-phosphate hydrolase (TRE6PH), EC 3.2.1.93
   Water + alpha,alpha-Trehalose 6-phosphate => D-Glucose 6-phosphate + D-glucose  (cytosol)
   Genes: I02_RS23835

17. trehalose-phosphatase (TRE6PP), EC 3.1.3.12
   Water + alpha,alpha-Trehalose 6-phosphate => hydrogenphosphate + Trehalose  (cytosol)
   Genes: I02_RS10585

18. Alpha, Alpha-Trehalase (TREH), EC 3.2.1.28
   Water + Trehalose => 2 D-glucose  (cytosol)
   Genes: I02_RS07365 or I02_RS19685

19. maltose O-acetyltransferase (MALTATr), EC 2.3.1.79
   Acetyl-CoA + Maltose <=> Acetyl-maltose + Coenzyme A  (cytosol)
   Genes: I02_RS02675

20. UDPglucose Pyrophosphohydrolase (UDPGP), EC 3.6.1.45, 3.6.1.8, 3.6.1.9
   Water + UDPglucose => D-Glucose 1-phosphate + 2 proton + UMP  (cytosol)
   Genes: I02_RS02785